blankName (saracardoso/Metabolic_Models): Pyrimidine metabolism
Organism: Homo sapiens
73 reactions and 75 genes.

1. MAR04030, EC 2.7.4.6
   ADP + CTP <-> ATP + CDP  (mitochondria)
   Genes: NME1-NME2 or NME3 or NME4 or NME5 or NME7 or NME6 or NME1 or NME2
   Evidence: PMID 132087

2. MAR04670, EC 2.7.4.6
   ADP + dCTP -> ATP + dCDP  (cytosol)
   Genes: NME1-NME2 or NME3 or NME4 or NME5 or NME7 or NME6 or NME1 or NME2
   Evidence: PMID 11768308, 2546816, 2832402 Closed in the default model.

3. MAR04512, EC 2.7.4.14
   ADP + dCDP <-> ATP + dCMP  (cytosol)
   Genes: CMPK1
   Evidence: PMID 10462544, 11912132

4. MAR04510, EC 3.1.3.5
   dCMP + H2O -> deoxycytidine + Pi  (cytosol)
   Genes: ACP3 or NT5C2 or NT5C1A or NT5C3A or NT5C or NT5E or NT5C3B or RBAK or NT5C1B or NT5M or NT5C1B-RDH14
   Evidence: PMID 11690631, 17405878, 6284244, 7999131 Closed in the default model.

5. MAR04513, EC 2.7.1.74
   ATP + deoxycytidine -> ADP + dCMP + H+  (cytosol)
   Genes: DCK
   Evidence: PMID 12036920, 1657002, 213049, 8399394, 9342341, 9593124

6. MAR04514, EC 3.5.4.14
   deoxycytidine + H2O -> deoxyuridine + NH3  (cytosol)
   Genes: AICDA or CDA Closed in the default model.

7. MAR06623, EC 2.7.1.21
   deoxyuridine + dGTP -> dGDP + dUMP + H+  (cytosol)
   Genes: TK1
   Evidence: PMID 11812127 Closed in the default model.

8. MAR04642, EC 3.1.3.-
   dUMP + H2O -> deoxyuridine + Pi  (cytosol)
   Genes: NT5C or NT5M Closed in the default model.

9. MAR04644, EC 2.1.1.45
   5,10-methylene-THF + dUMP <-> dihydrofolate + dTMP  (cytosol)
   Genes: TYMS
   Evidence: PMID 15375535, 15992031, 34155, 3567221, 8621617

10. MAR04056, EC 3.1.3.5, 3.1.3.35
   dTMP + H2O -> Pi + thymidine  (cytosol)
   Genes: ACP3 or NT5C2 or NT5C1A or NT5C3A or NT5C or NT5E or NT5C3B or RBAK or NT5C1B or NT5M or NT5C1B-RDH14
   Evidence: PMID 14235544, 15262124, 15990964 Closed in the default model.

11. MAR04485, EC 2.4.2.1, 2.4.2.4
   2-deoxy-D-ribose-1-phosphate + thymine <-> Pi + thymidine  (cytosol)
   Genes: TYMP or PNP
   Evidence: PMID 15262124, 15990964

12. MAR04637, EC 2.7.4.12, 2.7.4.9
   ADP + dTDP <-> ATP + dTMP  (cytosol)
   Genes: DTYMK
   Evidence: PMID 8845311

13. MAR04675, EC 2.7.4.6
   ATP + dUDP -> ADP + dUTP  (mitochondria)
   Genes: NME1-NME2 or NME3 or NME4 or NME5 or NME7 or NME6 or NME1 or NME2
   Evidence: PMID 132087 Closed in the default model.

14. MAR04643, EC 3.6.1.23, 3.6.1.19
   dUTP + H2O -> dUMP + H+ + PPi  (mitochondria)
   Genes: ITPA or DUT
   Evidence: PMID 8631816

15. MAR06621, EC 1.17.4.1
   dUTP + H2O + oxidized thioredoxin <-> thioredoxin + UTP  (mitochondria)
   Genes: (RRM2B and TXN2 and RRM1 and RRM2) or (RRM2B and TXN and RRM1 and RRM2)
   Evidence: PMID 6997299, 8483833

16. Ribonucleoside-Diphosphate Reductase, EC 1.17.4.1
   thioredoxin + UTP <-> dUTP + H2O + oxidized thioredoxin  (mitochondria)
   Evidence: PMID 6997299, 8483833

17. MAR06615, EC 2.7.4.6
   dADP + dTTP -> dATP + dTDP  (mitochondria)
   Genes: NME1-NME2 or NME3 or NME4 or NME5 or NME7 or NME6 or NME1 or NME2
   Evidence: PMID 3026468 Closed in the default model.

18. MAR06612, EC 2.7.4.9
   dADP + dTDP <-> dATP + dTMP  (mitochondria)
   Genes: DTYMK
   Evidence: PMID 8024690

19. MAR04484, EC 3.1.3.5, 3.1.3.35
   dTMP + H2O -> Pi + thymidine  (mitochondria)
   Genes: ACP3 or NT5C2 or NT5C1A or NT5C3A or NT5C or NT5E or NT5C3B or RBAK or NT5C1B or NT5M or NT5C1B-RDH14
   Evidence: PMID 14235544, 15262124, 15990964 Closed in the default model.

20. DTMP Kinase in Mitochondria
   ATP + dTMP -> ADP + dTDP  (mitochondria)
   Genes: DTYMK
   Evidence: PMID 17403938

21. MAR06616, EC 2.7.4.6
   dADP + dTTP -> dATP + dTDP  (nucleus)
   Genes: NME1-NME2 or NME3 or NME4 or NME5 or NME7 or NME6 or NME1 or NME2
   Evidence: PMID 3026468 Closed in the default model.

22. MAR03793, EC 2.6.1.40
   2-methyl-3-oxopropanoate + alanine -> D-3-amino-isobutanoate + pyruvate  (mitochondria)
   Genes: AGXT2
   Evidence: PMID 5773299 Closed in the default model.

23. MAR03931, EC 1.8.1.9
   H+ + NADPH + oxidized thioredoxin -> NADP+ + thioredoxin  (cytosol)
   Genes: TXNRD2 or TXNRD3 or TXNRD1
   Evidence: PMID 10462449, 11060283, 15110392

24. MAR04008, EC 2.7.4.14, 2.7.4.4
   ADP + UDP <-> ATP + UMP  (cytosol)
   Genes: CMPK1
   Evidence: PMID 10462544, 11912132, 132087, 7581800, 8867780

25. MAR03970, EC 3.1.3.5
   H2O + UMP -> Pi + uridine  (cytosol)
   Genes: NT5C2 or NT5C1A or NT5C3A or NT5C or NT5E or NT5C3B or NT5C1B or NT5M or NT5C1B-RDH14

26. MAR03969, EC 2.7.1.48
   ITP + uridine -> H+ + IDP + UMP  (cytosol)
   Genes: UCK1 or UCK2 Closed in the default model.

27. MAR04579, EC 2.4.2.3
   Pi + uridine -> ribose-1-phosphate + uracil  (cytosol)
   Genes: UPP2 or UPP1
   Evidence: PMID 8339277 Closed in the default model.

28. MAR04343, EC 2.4.2.9
   PRPP + uracil -> PPi + UMP  (cytosol)
   Genes: UPRT

29. MAR04345, EC 1.3.1.2
   5,6-Dihydrouracil + NADP+ <-> H+ + NADPH + uracil  (cytosol)
   Genes: DPYD
   Evidence: PMID 15450176, 8429016

30. MAR05299, EC 2.7.1.48
   ATP + uridine -> ADP + H+ + UMP  (cytosol)
   Genes: UCK1 or UCK2 or UCKL1
   Evidence: PMID 11306702, 9923963 Closed in the default model.

31. MAR05352, EC 2.7.1.48
   dUTP + uridine -> dUDP + H+ + UMP  (cytosol)
   Genes: UCK1 or UCK2 or UCKL1
   Evidence: PMID 11306702, 11494055, 64250, 9923963 Closed in the default model.

32. MAR04034, EC 6.3.5.5
   2 ATP + glutamine + H2O + HCO3- -> 2 ADP + carbamoyl-phosphate + glutamate + 2 H+ + Pi  (cytosol)
   Genes: CAD
   Evidence: PMID 2472341, 29209, 8089153

33. MAR04050, EC 2.1.3.2
   H+ + N-carbamoyl-L-aspartate + Pi <-> aspartate + carbamoyl-phosphate  (cytosol)
   Genes: CAD
   Evidence: PMID 13319326, 29209

34. MAR04036, EC 4.1.1.23
   H+ + orotidine-5-phosphate -> CO2 + UMP  (cytosol)
   Genes: UMPS
   Evidence: PMID 856170, 8631878, 9042911

35. MAR04059, EC 3.6.1.5, 3.6.1.6
   H2O + UDP -> H+ + Pi + UMP  (endoplasmic reticulum)
   Genes: ENTPD2 or ENTPD1 or ENTPD3 or CANT1 or ENTPD5 or ENTPD8 or ENTPD4 or ENTPD6
   Evidence: PMID 10858452

36. MAR04060, EC 3.6.1.5, 3.6.1.6
   H2O + UDP -> H+ + Pi + UMP  (extracellular)
   Genes: ENTPD2 or ENTPD1 or ENTPD3 or CANT1 or ENTPD5 or ENTPD8 or ENTPD4 or ENTPD6
   Evidence: PMID 10858452 Closed in the default model.

37. MAR04127, EC 3.6.1.8, 3.6.1.9, 3.6.1.45
   H2O + UDP-glucose -> glucose-1-phosphate + 2 H+ + UMP  (cytosol)
   Genes: ENPP3 or NUDT14 or ENPP1
   Evidence: PMID 11579996, 11946484, 12429023, 12846830, 1315502, 2822037, 2848456, 3001038, 4403504, 7532398, 7860751, 8001561 Closed in the default model.

38. MAR04177, EC 3.1.3.5
   CMP + H2O -> cytidine + Pi  (cytosol)
   Genes: ACP3 or NT5C2 or NT5C1A or NT5C3A or NT5C or NT5E or NT5C3B or RBAK or NT5C1B or NT5M or NT5C1B-RDH14
   Evidence: PMID 7479738

39. MAR04182, EC 2.7.1.-
   cytidine + GTP -> CMP + GDP + H+  (cytosol)
   Genes: FAM20B or FN3KRP or NOL9 or FN3K or FGGY Closed in the default model.

40. MAR04580, EC 3.5.4.5
   cytidine + H2O -> NH3 + uridine  (cytosol)
   Genes: AICDA or CDA or APOBEC4
   Evidence: PMID 17066440, 17560270, 17640070, 17672864, 18306229 Closed in the default model.

41. MAR04676, EC 2.7.1.48
   cytidine + dUTP -> CMP + dUDP + H+  (cytosol)
   Genes: UCK1 or UCK2 or UCKL1
   Evidence: PMID 11306702, 9923963 Closed in the default model.

42. MAR04179, EC 3.1.3.5
   CMP + H2O -> cytidine + Pi  (extracellular)
   Genes: ACP3 or NT5C2 or NT5C1A or NT5C3A or NT5C or NT5E or NT5C3B or RBAK or NT5C1B or NT5M or NT5C1B-RDH14
   Evidence: PMID 7479738 Closed in the default model.

43. MAR04192, EC 3.6.1.5
   CTP + H2O -> CDP + H+ + Pi  (extracellular)
   Genes: ENTPD1 or ENTPD3 or ENTPD8
   Evidence: PMID 15652174, 16752921, 17095758

44. MAR04183, EC 3.6.1.5
   CDP + H2O -> CMP + H+ + Pi  (extracellular)
   Genes: ENTPD1 or ENTPD3 or ENTPD8
   Evidence: PMID 15652174, 16752921, 17095758 Closed in the default model.

45. MAR04210, EC 2.7.1.40
   H+ + PEP + UDP -> pyruvate + UTP  (cytosol)
   Genes: PKM or PKLR
   Evidence: PMID 1009117, 7154942 Closed in the default model.

46. MAR06627, EC 2.7.1.40
   dTDP + H+ + PEP <-> dTTP + pyruvate  (cytosol)
   Genes: PKM or PKLR
   Evidence: PMID 8967971, 10585400

47. MAR06614, EC 2.7.4.6
   dADP + dTTP -> dATP + dTDP  (cytosol)
   Genes: NME1-NME2 or NME3 or NME4 or NME5 or NME7 or NME6 or NME1 or NME2
   Evidence: PMID 3026468 Closed in the default model.

48. MAR04635, EC 2.7.4.6
   ADP + dTTP -> ATP + dTDP  (cytosol)
   Genes: NME1-NME2 or NME3 or NME4 or NME5 or NME7 or NME6 or NME1 or NME2
   Evidence: PMID 132087 Closed in the default model.

49. MAR04006, EC 2.7.4.6
   ADP + UTP -> ATP + UDP  (cytosol)
   Genes: NME1-NME2 or NME3 or NME4 or NME5 or NME7 or NME6 or NME1 or NME2
   Evidence: PMID 132087 Closed in the default model.

50. MAR04032, EC 6.3.4.2
   ATP + NH3 + UTP -> ADP + CTP + H+ + Pi  (cytosol)
   Genes: CTPS2 or CTPS1
   Evidence: PMID 10064135, 7695960, 8365402, 932036

51. MAR04028, EC 2.7.4.6
   ADP + CTP -> ATP + CDP  (cytosol)
   Genes: NME1-NME2 or NME3 or NME4 or NME5 or NME7 or NME6 or NME1 or NME2
   Evidence: PMID 132087 Closed in the default model.

52. MAR04194, EC 6.3.4.2
   ATP + glutamine + H2O + UTP -> ADP + CTP + glutamate + 2 H+ + Pi  (cytosol)
   Genes: CTPS2 or CTPS1
   Evidence: PMID 16820675, 932036 Closed in the default model.

53. MAR04211, EC 3.6.1.19
   H2O + UTP -> H+ + PPi + UMP  (extracellular)
   Genes: ITPA
   Evidence: PMID 15652174, 16752921, 17095758

54. MAR04346, EC 3.5.2.2
   5,6-Dihydrouracil + H2O -> 3-ureidopropionate + H+  (cytosol)
   Genes: DPYSL2 or DPYSL3 or DPYS
   Evidence: PMID 2827580 Closed in the default model.

55. MAR04470, EC 1.3.1.2
   H+ + NADH + thymine -> dihydrothymine + NAD+  (cytosol)
   Genes: DPYD
   Evidence: PMID 1260500, 8615641

56. MAR04736, EC 3.5.2.2
   dihydrothymine + H2O -> 3-ureidoisobutyrate + H+  (cytosol)
   Genes: DPYS
   Evidence: PMID 17065093 Closed in the default model.

57. MAR04819, EC 3.5.1.6
   3-ureidoisobutyrate + H+ + H2O -> CO2 + D-3-amino-isobutanoate + NH3  (cytosol)
   Genes: UPB1
   Evidence: PMID 10542323, 3678231 Closed in the default model.

58. Beta-Ureidopropionase (D-3-Amino-Isobutanoate Forming), EC 3.5.1.6
   3-ureidoisobutyrate + 2 H+ + H2O -> CO2 + D-3-amino-isobutanoate + NH4+  (cytosol)
   Genes: UPB1
   Evidence: PMID 11508704, 5773299 Closed in the default model.

59. MAR04471, EC 1.3.1.2
   H+ + NADH + thymine -> dihydrothymine + NAD+  (mitochondria)
   Genes: DPYD
   Evidence: PMID 1260500, 8615641

60. MAR04472, EC 1.3.1.2
   H+ + NADPH + thymine -> dihydrothymine + NADP+  (cytosol)
   Genes: DPYD
   Evidence: PMID 15450176

61. MAR04577, EC 2.4.2.10
   orotidine-5-phosphate + PPi <-> orotate + PRPP  (cytosol)
   Genes: UMPS
   Evidence: PMID 6338005

62. MAR04575, EC 1.3.5.2, 1.3.1.14
   (S)-dihydroorotate [cytosol] + ubiquinone [mitochondria] <-> orotate [cytosol] + ubiquinol [mitochondria]
   Genes: DHODH
   Evidence: PMID 184741, 199900, 216313, 2540819, 3733756, 6186531, 7196415, 8925840, 9179295

63. MAR04608, EC 3.5.2.3
   (S)-dihydroorotate + H2O <-> H+ + N-carbamoyl-L-aspartate  (cytosol)
   Genes: CAD
   Evidence: PMID 2903106, 4831620

64. MAR04672, EC 3.5.4.13
   dCTP + H2O -> dUTP + NH3  (cytosol) Closed in the default model.

65. MAR04673, EC 2.7.4.6
   ADP + dUTP -> ATP + dUDP  (cytosol)
   Genes: NME1-NME2 or NME3 or NME4 or NME5 or NME7 or NME6 or NME1 or NME2
   Evidence: PMID 132087 Closed in the default model.

66. DUTP Diphosphatase
   dUTP + H2O -> dUMP + H+ + PPi  (cytosol) Closed in the default model.

67. MAR06622, EC 1.17.4.1
   thioredoxin + UTP -> dUTP + H2O + oxidized thioredoxin  (nucleus)
   Genes: (RRM2B and TXN2 and RRM1 and RRM2) or (RRM2B and TXN and RRM1 and RRM2)
   Evidence: PMID 6997299, 8483833

68. MAR06624, EC 2.7.1.21
   deoxyuridine + dGTP -> dGDP + dUMP + H+  (mitochondria)
   Genes: TK2
   Evidence: PMID 11812127

69. MAR08072
   2-deoxy-D-ribose-1-phosphate + H2O -> deoxyribose + Pi  (cytosol)

70. MAR08637
   cytosine + H2O -> NH3 + uracil  (cytosol)

71. 2-Deoxyguanosine 5-Triphosphate Pyrophosphohydrolase, EC 3.6.1.19
   H2O + dGTP <-> H+ + PPi + dGMP  (extracellular)
   Genes: ITPA
   Evidence: PMID 15652174, 16752921, 17095758

72. DTTP Nucleotidohydrolase, EC 3.6.1.39
   H2O + dTTP -> H+ + Pi + dTDP  (extracellular)
   Genes: ENTPD1 or ENTPD3 or ENTPD8
   Evidence: PMID 1320895, 6097526, 6297538 Closed in the default model.

73. DTDP Diphosphohydrolase, EC 3.6.1.5
   H2O + dTDP -> H+ + Pi + dTMP  (extracellular)
   Genes: ENTPD1 or ENTPD3 or ENTPD8
   Evidence: PMID 15652174, 16752921, 17095758 Closed in the default model.